Organism: Homo sapiens
Category: Metabolic

Reactions and transport:
1. NADH + Dihydroxyacetone phosphate + Hydrogen Ion => NAD + Glycerol 3-phosphate; enzyme: Glycerol-3-phosphate dehydrogenase [NAD(+)], cytoplasmic (GPD1)
2. Palmitoleyl-CoA + Glycerol 3-phosphate => Coenzyme A + LPA(16:1(9Z)/0:0); enzyme: Glycerol-3-phosphate acyltransferase 1, mitochondrial (GPAM)
3. LPA(16:1(9Z)/0:0) + Docosanoyl-CoA => Coenzyme A + PA(16:1(9Z)/22:0); enzyme: 1-acyl-sn-glycerol-3-phosphate acyltransferase alpha (AGPAT1)
4. Water + PA(16:1(9Z)/22:0) => DG(16:1(9Z)/22:0/0:0) + Phosphate; enzyme: Phosphatidate phosphatase LPIN1 (LPIN1)
5. Docosahexaenoyl-CoA + DG(16:1(9Z)/22:0/0:0) => Coenzyme A + TG(16:1(9Z)/22:0/22:6(4Z,7Z,10Z,13Z,16Z,19Z)); enzyme: Diacylglycerol O-acyltransferase 1 (DGAT1)

Linked pathways:
Glycolysis via Dihydroxyacetone phosphate

Proteins:
Glycerol-3-phosphate acyltransferase 1, mitochondrial (GPAM, Q9HCL2); Glycerol-3-phosphate dehydrogenase [NAD(+)], cytoplasmic (GPD1, P21695); 1-acyl-sn-glycerol-3-phosphate acyltransferase alpha (AGPAT1, Q99943); Diacylglycerol O-acyltransferase 1 (DGAT1, O75907); Phosphatidate phosphatase LPIN1 (LPIN1, Q14693)

Metabolites:
Coenzyme A; DG(16:1(9Z)/22:0/0:0); Dihydroxyacetone phosphate; Docosahexaenoyl-CoA; Docosanoyl-CoA; Glycerol 3-phosphate; Hydrogen Ion; LPA(16:1(9Z)/0:0); NAD; NADH; PA(16:1(9Z)/22:0); Palmitoleyl-CoA; Phosphate; TG(16:1(9Z)/22:0/22:6(4Z,7Z,10Z,13Z,16Z,19Z)); Water

Description:
A triglyceride (TG, triacylglycerol, TAG, or triacylglyceride) is an ester derived from glycerol and three fatty acids. Triglycerides are the main constituents of body fat in humans and other animals, as well as vegetable fat. They are also present in the blood to enable the bidirectional transference of adipose fat and blood glucose from the liver, and are a major component of human skin oils. (Wikipedia) De novo biosynthesis of triglycerides is also known as the phosphatidic acid pathway, and it is mainly associated with the liver and adipose tissue. All membrane-localized enzymes are coloured dark green in the image. First, dihydroxyacetone phosphate (or glycerone phosphate) from glycolysis is used by the cytosolic enzyme glycerol-3-phosphate dehydrogenase [NAD(+)] to synthesize sn-glycerol 3-phosphate. Second, the mitochondrial outer membrane enzyme glycerol-3-phosphate acyltransferase esterifies an acyl-group to the sn-1 position of sn-glycerol 3-phosphate to form 1-acyl-sn-glycerol 3-phosphate (lysophosphatidic acid or LPA). The next three steps are localized to the endoplasmic reticulum membrane. The enzyme 1-acyl-sn-glycerol-3-phosphate acyltransferase converts LPA into phosphatidic acid (1,2-diacyl-sn-glycerol 3-phosphate) by esterifying an acyl-group to the sn-2 position of the glycerol backbone. Next, magnesium-dependent phosphatidate phosphatase catalyzes the conversion of phosphatidic acid into diacylglycerol. Last, the enzyme diacylglycerol O-acyltransferase synthesizes triacylglycerol from diacylglycerol and a fatty acyl-CoA.

References:
PMID 18238778, PMID 21873652, PMID 16214399, PMID 8944226, PMID 24549054, PMID 7772607, PMID 14702039, PMID 17974005

Pathway: De Novo Triacylglycerol Biosynthesis TG(16:1(9Z)/22:0/22:6(4Z,7Z,10Z,13Z,16Z,19Z)) (SMP0021280, PW022155)